1950498.0 (lanl/friendlyNets): mevalonate pathway III (archaea)
Organism: Bacteroidales bacterium UBA3681
3 reactions.
The model file names no subsystems; reactions are grouped by the subsystem or pathway that their identifiers have in BiGG, VMH, KEGG or MetaCyc, so a group may be only a fragment of its pathway.

1. rxn43975_c0, EC 2.7.1.185
   ATP + Mevalonic acid -> (3R)-5-hydroxy-3-methyl-3-(phosphonatooxy)pentanoate + ADP + H+  (cytosol)

2. (R)-mevalonate 3-phosphate 5-hosphotransferase, EC 2.7.1.186
   ATP + (3R)-5-hydroxy-3-methyl-3-(phosphonatooxy)pentanoate -> (3R)-3-methyl-3,5-bis(phosphonatooxy)pentanoate + ADP + H+  (cytosol)

3. rxn41263_c0, EC 4.1.1.110
   H+ + (3R)-3-methyl-3,5-bis(phosphonatooxy)pentanoate -> Isopentenyl phosphate + Phosphate + CO2  (cytosol)